Model Exported from COBRA Toolbox (emilpaulitz/PCM): fatty acid synthesis
Organism: an organism or community that the file does not name
46 reactions and 27 genes.

1. A-CoA carboxylase (ACoAC_h), EC 6.4.1.2
   Adenosine 5-triphosphate + [FA0705] CoA 2:0 [Acetyl coenzyme A] + Bicarbonate → Adenosine 5-diphosphate + Orthophosphate + H+, proton + [FA0705] CoA 3:1;O2 [Malonyl-Coenzyme A]  (chloroplast)
   Genes: (AtCg00500 and At2g38040 and At5g15530 and (lcl_JABCRI010000004.1_prot_KAF8407362.1_575 or lcl_JABCRI010000009.1_prot_KAF8400164.1_55)) or (AtCg00500 and At2g38040 and At5g16390 and (lcl_JABCRI010000004.1_prot_KAF8407362.1_575 or lcl_JABCRI010000009.1_prot_KAF8400164.1_55))

2. enoyl-(acyl carrier protein) reductase (ENR_NADH_h1), EC 1.3.1.9
   NADH + H+, proton + [FA0706] 4:1(2E)-acp [But-2-enoyl-(acyl-carrier-protein)] → NAD+ + [FA0706] 4:0-acp [Butyryl-(acyl-carrier-protein)]  (chloroplast)

3. ketoacyl-(ACP) synthase I (KASI_h1), EC 2.3.1.41
   H+, proton + Malonyl-acyl-carrier-protein + [FA0706] 4:0-acp [Butyryl-(acyl-carrier-protein)] → CO2, carbon dioxide + holo-[acyl-carrier-protein] + [FA0706] 6:1;O-acp [3-Oxohexanoyl-(acyl-carrier-protein)]  (chloroplast)
   Genes: HHK36_000062 or lcl_JABCRI010000017.1_prot_KAF8391104.1_297
   Evidence: PMID 21081696

4. malonyl-CoA:[acyl-carrier-protein] S-malonyltransferase (R01626), EC 2.3.1.39, 2.3.1.85, 2.3.1.86, 2.3.1.-
   [FA0705] CoA 3:1;O2 [Malonyl-Coenzyme A] + holo-[acyl-carrier-protein] ⇌ CoA + Malonyl-acyl-carrier-protein  (chloroplast)

5. ketoacyl-(ACP) synthase I (KASI_h2), EC 2.3.1.41
   H+, proton + Malonyl-acyl-carrier-protein + [FA0706] 6:0-acp [Hexanoyl-(acyl-carrier-protein)] → CO2, carbon dioxide + holo-[acyl-carrier-protein] + [FA0706] 8:1;O-acp [3-Oxooctanoyl-(acyl-carrier-protein)]  (chloroplast)
   Genes: HHK36_000062 or lcl_JABCRI010000017.1_prot_KAF8391104.1_297
   Evidence: PMID 21081696

6. Acyl-[acyl-carrier-protein]:malonyl-[acyl-carrier-protein] C-acyltransferase (decarboxylating) (R04355), EC 2.3.1.41
   H+, proton + Malonyl-acyl-carrier-protein + Acetyl-[acyl-carrier protein] ⇌ CO2, carbon dioxide + holo-[acyl-carrier-protein] + [FA0706] 4:0-acp [Acetoacetyl-(acyl-carrier-protein)]  (chloroplast)
   Genes: HHK36_000062 or lcl_JABCRI010000015.1_prot_KAF8393666.1_909 or lcl_JABCRI010000017.1_prot_KAF8391104.1_297

7. 3-oxoacyl-(acyl-carrier-protein) reductase (KAR_h1), EC 1.1.1.100
   NADPH + H+, proton + [FA0706] 4:0-acp [Acetoacetyl-(acyl-carrier-protein)] → NADP+ + [FA0706] 4:0;3OH-acp [(3R)-3-Hydroxybutanoyl-(acyl-carrier-protein)]  (chloroplast)
   Genes: HHK36_007535 or HHK36_029478

8. 3-hydroxyacyl-(acyl-carrier-protein) dehydratase (HAD_h1), EC 4.2.1.59
   [FA0706] 4:0;3OH-acp [(3R)-3-Hydroxybutanoyl-(acyl-carrier-protein)] → H2O, water + [FA0706] 4:1(2E)-acp [But-2-enoyl-(acyl-carrier-protein)]  (chloroplast)
   Genes: lcl_JABCRI010000002.1_prot_KAF8411499.1_1670
   Evidence: PMID 19101548

9. acyl-ACP Thioesterase (FAT_h1), EC 3.1.2.14
   H2O, water + [FA0706] 16:0-acp [Hexadecanoyl-[acyl-carrier-protein]] → H+, proton + holo-[acyl-carrier-protein] + [FA0101] FA 16:0  (chloroplast)
   Genes: lcl_JABCRI010000020.1_prot_KAF8388446.1_878
   Evidence: PMID 12061798

10. enoyl-(acyl carrier protein) reductase (ENR_NADH_h2), EC 1.3.1.9
   NADH + H+, proton + [FA0706] 6:1(2E)-acp [trans-Hex-2-enoyl-(acyl-carrier-protein)] → NAD+ + [FA0706] 6:0-acp [Hexanoyl-(acyl-carrier-protein)]  (chloroplast)

11. enoyl-(acyl carrier protein) reductase (ENR_NADH_h3), EC 1.3.1.9
   NADH + H+, proton + [FA0706] 8:1(2E)-acp [trans-Oct-2-enoyl-(acyl-carrier-protein)] → NAD+ + [FA0706] 8:0-acp [Octanoyl-(acyl-carrier-protein)]  (chloroplast)

12. ketoacyl-(ACP) synthase I (KASI_h3), EC 2.3.1.41
   H+, proton + Malonyl-acyl-carrier-protein + [FA0706] 8:0-acp [Octanoyl-(acyl-carrier-protein)] → CO2, carbon dioxide + holo-[acyl-carrier-protein] + [FA0706] 10:1;O-acp [3-Oxodecanoyl-(acyl-carrier-protein)]  (chloroplast)
   Genes: HHK36_000062 or lcl_JABCRI010000017.1_prot_KAF8391104.1_297
   Evidence: PMID 21081696

13. decanoyl-[acyl-carrier protein] hydrolase (R08158), EC 3.1.2.21
   H2O, water + [FA0706] 10:0-acp [Decanoyl-(acyl-carrier-protein)] ⇌ H+, proton + holo-[acyl-carrier-protein] + Decanoic acid  (chloroplast)
   Genes: HHK36_006130 or HHK36_014038 or HHK36_021555

14. enoyl-(acyl carrier protein) reductase (ENR_NADH_h4), EC 1.3.1.9
   NADH + H+, proton + [FA0706] 10:1(2E)-acp [10:1(2E)-acp [trans-Dec-2-enoyl-(acyl-carrier-protein)]] → NAD+ + [FA0706] 10:0-acp [Decanoyl-(acyl-carrier-protein)]  (chloroplast)

15. ketoacyl-(ACP) synthase I (KASI_h4), EC 2.3.1.41
   H+, proton + Malonyl-acyl-carrier-protein + [FA0706] 10:0-acp [Decanoyl-(acyl-carrier-protein)] → CO2, carbon dioxide + holo-[acyl-carrier-protein] + [FA0706] 12:1;O-acp [3-Oxododecanoyl-(acyl-carrier-protein)]  (chloroplast)
   Genes: HHK36_000062 or lcl_JABCRI010000017.1_prot_KAF8391104.1_297
   Evidence: PMID 21081696

16. dodecanoyl-[acyl-carrier-protein] hydrolase (R04014), EC 3.1.2.21
   H2O, water + [FA0706] 12:0-acp [Lauroyl-(acyl-carrier-protein)] ⇌ H+, proton + holo-[acyl-carrier-protein] + Dodecanoic acid  (chloroplast)
   Genes: HHK36_006130 or HHK36_014038 or HHK36_021555 or lcl_JABCRI010000020.1_prot_KAF8388446.1_878

17. enoyl-(acyl carrier protein) reductase (ENR_NADH_h5), EC 1.3.1.9
   NADH + H+, proton + [FA0706] 12:1(2E)-acp [trans-Dodec-2-enoyl-(acyl-carrier-protein)] → NAD+ + [FA0706] 12:0-acp [Lauroyl-(acyl-carrier-protein)]  (chloroplast)

18. ketoacyl-(ACP) synthase I (KASI_h5), EC 2.3.1.41
   H+, proton + Malonyl-acyl-carrier-protein + [FA0706] 12:0-acp [Lauroyl-(acyl-carrier-protein)] → CO2, carbon dioxide + holo-[acyl-carrier-protein] + [FA0706] 14:1;O-acp [3-Oxotetradecanoyl-(acyl-carrier-protein)]  (chloroplast)
   Genes: HHK36_000062 or lcl_JABCRI010000017.1_prot_KAF8391104.1_297
   Evidence: PMID 21081696

19. octanoyl-[acyl-carrier protein] hydrolase (R08157), EC 3.1.2.21
   H2O, water + [FA0706] 8:0-acp [Octanoyl-(acyl-carrier-protein)] ⇌ holo-[acyl-carrier-protein] + Octanoic acid  (chloroplast)
   Genes: HHK36_006130 or HHK36_014038 or HHK36_021555

20. 3-oxoacyl-(acyl-carrier-protein) reductase (KAR_h6), EC 1.1.1.100
   NADPH + H+, proton + [FA0706] 14:1;O-acp [3-Oxotetradecanoyl-(acyl-carrier-protein)] → NADP+ + [FA0706] 14:0;O-acp [(3R)-3-Hydroxytetradecanoyl-(acyl-carrier-protein)]  (chloroplast)
   Genes: HHK36_007535 or HHK36_029478

21. 3-hydroxyacyl-(acyl-carrier-protein) dehydratase (HAD_h6), EC 4.2.1.59
   [FA0706] 14:0;O-acp [(3R)-3-Hydroxytetradecanoyl-(acyl-carrier-protein)] → H2O, water + [FA0706] 14:1(2E)-acp [trans-Tetradec-2-enoyl-(acyl-carrier-protein)]  (chloroplast)
   Genes: lcl_JABCRI010000002.1_prot_KAF8411499.1_1670
   Evidence: PMID 19101548

22. acyl-ACP Thioesterase (FAT_h2), EC 3.1.2.14
   H2O, water + [FA0706] 18:0-acp [Stearoyl-(acyl-carrier-protein)] → H+, proton + holo-[acyl-carrier-protein] + [FA0101] FA 18:0  (chloroplast)
   Genes: lcl_JABCRI010000020.1_prot_KAF8388446.1_878
   Evidence: PMID 12061798

23. enoyl-(acyl carrier protein) reductase (ENR_NADH_h6), EC 1.3.1.9
   NADH + H+, proton + [FA0706] 14:1(2E)-acp [trans-Tetradec-2-enoyl-(acyl-carrier-protein)] → NAD+ + [FA0706] 14:0-acp [Tetradecanoyl-(acyl-carrier-protein)]  (chloroplast)

24. ketoacyl-(ACP) synthase I (KASI_h6), EC 2.3.1.41
   H+, proton + Malonyl-acyl-carrier-protein + [FA0706] 14:0-acp [Tetradecanoyl-(acyl-carrier-protein)] → CO2, carbon dioxide + holo-[acyl-carrier-protein] + [FA0706] 16:1;O-acp [3-Oxohexadecanoyl-(acyl-carrier-protein)]  (chloroplast)
   Genes: HHK36_000062 or lcl_JABCRI010000017.1_prot_KAF8391104.1_297
   Evidence: PMID 21081696

25. 3-oxoacyl-(acyl-carrier-protein) reductase (KAR_h7), EC 1.1.1.100
   NADPH + H+, proton + [FA0706] 16:1;O-acp [3-Oxohexadecanoyl-(acyl-carrier-protein)] → NADP+ + [FA0706] 16:0;O-acp [(3R)-3-Hydroxypalmitoyl-(acyl-carrier-protein)]  (chloroplast)
   Genes: HHK36_007535 or HHK36_029478

26. 3-hydroxyacyl-(acyl-carrier-protein) dehydratase (HAD_h7), EC 4.2.1.59
   [FA0706] 16:0;O-acp [(3R)-3-Hydroxypalmitoyl-(acyl-carrier-protein)] → H2O, water + [FA0706] 16:1(2E)-acp [trans-Hexadec-2-enoyl-(acyl-carrier-protein)]  (chloroplast)
   Genes: lcl_JABCRI010000002.1_prot_KAF8411499.1_1670
   Evidence: PMID 19101548

27. acyl-ACP Thioesterase (FAT_h3), EC 3.1.2.14
   H2O, water + [FA0706] 18:1(9Z)-acp [Oleoyl-(acyl-carrier-protein)] → H+, proton + holo-[acyl-carrier-protein] + [FA0101] FA 18:1(9Z)  (chloroplast)
   Genes: lcl_JABCRI010000020.1_prot_KAF8388446.1_878
   Evidence: PMID 12061798

28. enoyl-(acyl carrier protein) reductase (ENR_NADH_h7), EC 1.3.1.9
   NADH + H+, proton + [FA0706] 16:1(2E)-acp [trans-Hexadec-2-enoyl-(acyl-carrier-protein)] → NAD+ + [FA0706] 16:0-acp [Hexadecanoyl-[acyl-carrier-protein]]  (chloroplast)

29. ketoacyl-(ACP) synthase II (KASII_h), EC 2.3.1.179
   H+, proton + Malonyl-acyl-carrier-protein + [FA0706] 16:0-acp [Hexadecanoyl-[acyl-carrier-protein]] → CO2, carbon dioxide + holo-[acyl-carrier-protein] + [FA0706] 18:1;O-acp [3-Oxostearoyl-(acyl-carrier-protein)]  (chloroplast)
   Genes: HHK36_000062 or lcl_JABCRI010000015.1_prot_KAF8393666.1_909

30. 3-oxoacyl-(acyl-carrier-protein) reductase (KAR_h8), EC 1.1.1.100
   NADPH + H+, proton + [FA0706] 18:1;O-acp [3-Oxostearoyl-(acyl-carrier-protein)] → NADP+ + [FA0706] 18:0;O-acp [(R)-3-Hydroxyoctadecanoyl-(acyl-carrier-protein)]  (chloroplast)
   Genes: HHK36_007535 or HHK36_029478

31. 3-hydroxyacyl-(acyl-carrier-protein) dehydratase (HAD_h8), EC 4.2.1.59
   [FA0706] 18:0;O-acp [(R)-3-Hydroxyoctadecanoyl-(acyl-carrier-protein)] → H2O, water + [FA0706] 18:1(2E)-acp [trans-Octadec-2-enoyl-(acyl-carrier-protein)]  (chloroplast)
   Genes: lcl_JABCRI010000002.1_prot_KAF8411499.1_1670
   Evidence: PMID 19101548

32. hexadecanoyl-[acyl-carrier protein],reduced-ferredoxin:oxygen oxidoreductase (9,10 cis-dehydrogenating) (R08161), EC 1.14.19.2
   O2, oxygen + 2 H+, proton + 2 Reduced ferredoxin + [FA0706] 16:0-acp [Hexadecanoyl-[acyl-carrier-protein]] ⇌ 2 H2O, water + 2 Oxidized ferredoxin + Hexadecenoyl-[acyl-carrier protein]  (chloroplast)
   Genes: HHK36_013342 or HHK36_019979 or HHK36_019982 or HHK36_021996 or HHK36_022006 or HHK36_027292 or lcl_JABCRI010000008.1_prot_KAF8402387.1_1205 or lcl_JABCRI010000014.1_prot_KAF8393781.1_71 or lcl_JABCRI010000020.1_prot_KAF8388615.1_1047

33. tetradecanoyl-[acyl-carrier protein] hydrolase (R08159), EC 3.1.2.14
   H2O, water + [FA0706] 14:0-acp [Tetradecanoyl-(acyl-carrier-protein)] → holo-[acyl-carrier-protein] + Tetradecanoic acid  (chloroplast)
   Genes: lcl_JABCRI010000020.1_prot_KAF8388446.1_878
   Note: Imported from aragem model, gpr from Uniprot

34. hexadecenoyl-[acyl-carrier protein] hydrolase (R08162), EC 3.1.2.14
   H2O, water + Hexadecenoyl-[acyl-carrier protein] → holo-[acyl-carrier-protein] + (9Z)-Hexadecenoic acid  (chloroplast)
   Genes: lcl_JABCRI010000020.1_prot_KAF8388446.1_878
   Note: Imported from aragem model, gpr from Uniprot

35. enoyl-(acyl carrier protein) reductase (ENR_NADH_h8), EC 1.3.1.9
   NADH + H+, proton + [FA0706] 18:1(2E)-acp [trans-Octadec-2-enoyl-(acyl-carrier-protein)] → NAD+ + [FA0706] 18:0-acp [Stearoyl-(acyl-carrier-protein)]  (chloroplast)

36. stearoyl-(acyl-carrier-protein) 9-desaturase (SAD_h), EC 1.14.19.2
   O2, oxygen + 2 H+, proton + 2 Reduced ferredoxin + [FA0706] 18:0-acp [Stearoyl-(acyl-carrier-protein)] → 2 H2O, water + 2 Oxidized ferredoxin + [FA0706] 18:1(9Z)-acp [Oleoyl-(acyl-carrier-protein)]  (chloroplast)
   Genes: HHK36_013342 or HHK36_019979 or HHK36_019982 or HHK36_021996 or HHK36_022006 or HHK36_027292 or lcl_JABCRI010000008.1_prot_KAF8402387.1_1205 or lcl_JABCRI010000014.1_prot_KAF8393781.1_71 or lcl_JABCRI010000020.1_prot_KAF8388615.1_1047
   Evidence: PMID 17072561

37. 3-oxoacyl-(acyl-carrier-protein) reductase (KAR_h2), EC 1.1.1.100
   NADPH + H+, proton + [FA0706] 6:1;O-acp [3-Oxohexanoyl-(acyl-carrier-protein)] → NADP+ + [FA0706] 6:0;O-acp [(R)-3-Hydroxyhexanoyl-(acyl-carrier-protein)]  (chloroplast)
   Genes: HHK36_007535 or HHK36_029478

38. 3-hydroxyacyl-(acyl-carrier-protein) dehydratase (HAD_h2), EC 4.2.1.59
   [FA0706] 6:0;O-acp [(R)-3-Hydroxyhexanoyl-(acyl-carrier-protein)] → H2O, water + [FA0706] 6:1(2E)-acp [trans-Hex-2-enoyl-(acyl-carrier-protein)]  (chloroplast)
   Genes: lcl_JABCRI010000002.1_prot_KAF8411499.1_1670
   Evidence: PMID 19101548

39. 3-oxoacyl-(acyl-carrier-protein) reductase (KAR_h3), EC 1.1.1.100
   NADPH + H+, proton + [FA0706] 8:1;O-acp [3-Oxooctanoyl-(acyl-carrier-protein)] → NADP+ + [FA0706] 8:1;O-acp [(3R)-3-Hydroxyoctanoyl-(acyl-carrier-protein)]  (chloroplast)
   Genes: HHK36_007535 or HHK36_029478

40. 3-hydroxyacyl-(acyl-carrier-protein) dehydratase (HAD_h3), EC 4.2.1.59
   [FA0706] 8:1;O-acp [(3R)-3-Hydroxyoctanoyl-(acyl-carrier-protein)] → H2O, water + [FA0706] 8:1(2E)-acp [trans-Oct-2-enoyl-(acyl-carrier-protein)]  (chloroplast)
   Genes: lcl_JABCRI010000002.1_prot_KAF8411499.1_1670
   Evidence: PMID 19101548

41. 3-oxoacyl-(acyl-carrier-protein) reductase (KAR_h4), EC 1.1.1.100
   NADPH + H+, proton + [FA0706] 10:1;O-acp [3-Oxodecanoyl-(acyl-carrier-protein)] → NADP+ + [FA0706] 10:0;O-acp [(R)-3-Hydroxydecanoyl-(acyl-carrier-protein)]  (chloroplast)
   Genes: HHK36_007535 or HHK36_029478

42. 3-hydroxyacyl-(acyl-carrier-protein) dehydratase (HAD_h4), EC 4.2.1.59
   [FA0706] 10:0;O-acp [(R)-3-Hydroxydecanoyl-(acyl-carrier-protein)] → H2O, water + [FA0706] 10:1(2E)-acp [10:1(2E)-acp [trans-Dec-2-enoyl-(acyl-carrier-protein)]]  (chloroplast)
   Genes: lcl_JABCRI010000002.1_prot_KAF8411499.1_1670
   Evidence: PMID 19101548

43. 3-oxoacyl-(acyl-carrier-protein) reductase (KAR_h5), EC 1.1.1.100
   NADPH + H+, proton + [FA0706] 12:1;O-acp [3-Oxododecanoyl-(acyl-carrier-protein)] → NADP+ + [FA0706] 12:0;O-acp [(R)-3-Hydroxydodecanoyl-(acyl-carrier-protein)]  (chloroplast)
   Genes: HHK36_007535 or HHK36_029478

44. 3-hydroxyacyl-(acyl-carrier-protein) dehydratase (HAD_h5), EC 4.2.1.59
   [FA0706] 12:0;O-acp [(R)-3-Hydroxydodecanoyl-(acyl-carrier-protein)] → H2O, water + [FA0706] 12:1(2E)-acp [trans-Dodec-2-enoyl-(acyl-carrier-protein)]  (chloroplast)
   Genes: lcl_JABCRI010000002.1_prot_KAF8411499.1_1670
   Evidence: PMID 19101548

45. ketoacyl-(ACP) synthase III (KASIII_h), EC 2.3.1.180
   [FA0705] CoA 2:0 [Acetyl coenzyme A] + H+, proton + Malonyl-acyl-carrier-protein → CoA + CO2, carbon dioxide + [FA0706] 4:0-acp [Acetoacetyl-(acyl-carrier-protein)]  (chloroplast)
   Genes: HHK36_000372 or HHK36_027967
   Evidence: PMID 20547590

46. (3R)-3-hydroxyacyl-[acyl-carrier-protein]:NADP+ oxidoreductase (R02767), EC 1.1.1.100
   NADP+ + (3R)-3-Hydroxyacyl-[acyl-carrier protein] → NADPH + H+, proton + 3-Oxoacyl-[acyl-carrier protein]  (chloroplast)
   Genes: HHK36_007535 or HHK36_029478
   Note: Imported from aragem model, gpr from Uniprot

Genes: AtCg00500, At2g38040, At5g15530, lcl_JABCRI010000004.1_prot_KAF8407362.1_575, lcl_JABCRI010000009.1_prot_KAF8400164.1_55, At5g16390, lcl_JABCRI010000020.1_prot_KAF8388446.1_878, lcl_JABCRI010000002.1_prot_KAF8411499.1_1670, HHK36_007535, HHK36_029478, HHK36_000062, lcl_JABCRI010000017.1_prot_KAF8391104.1_297, lcl_JABCRI010000015.1_prot_KAF8393666.1_909, HHK36_000372, HHK36_027967, HHK36_013342, HHK36_019979, HHK36_019982, HHK36_021996, HHK36_022006, HHK36_027292, lcl_JABCRI010000008.1_prot_KAF8402387.1_1205, lcl_JABCRI010000014.1_prot_KAF8393781.1_71, lcl_JABCRI010000020.1_prot_KAF8388615.1_1047, HHK36_006130, HHK36_014038, HHK36_021555